364317.0 (lanl/friendlyNets): Synthesis and degradation of ketone bodies
Organism: Verminephrobacter eiseniae
3 reactions and 7 genes.
The model file names no subsystems; reactions are grouped by the subsystem or pathway that their identifiers have in BiGG, VMH, KEGG or MetaCyc, so a group may be only a fragment of its pathway.

1. (R)-3-Hydroxybutanoate:NAD+ oxidoreductase (rxn00992_c0), EC 1.1.1.30
   (R)-3-Hydroxybutanoate + NAD <-> NADH + H+ + Acetoacetate  (cytosol)
   Genes: WP_265304013.1 or WP_265289434.1 or WP_265304297.1 or WP_265301604.1

2. succinyl-CoA:acetoacetate CoA-transferase (rxn00290_c0), EC 2.8.3.5
   Succinyl-CoA + Acetoacetate <-> Succinate + Acetoacetyl-CoA  (cytosol)
   Genes: WP_265307338.1 or WP_011810354.1

3. (S)-3-hydroxy-3-methylglutaryl-CoA acetoacetate-lyase (acetyl-CoA-forming) (rxn00991_c0), EC 4.1.3.4
   HMG-CoA <-> Acetyl-CoA + Acetoacetate  (cytosol)
   Genes: WP_265306486.1

Genes: WP_265307338.1, WP_011810354.1, WP_265304013.1, WP_265289434.1, WP_265304297.1, WP_265301604.1, WP_265306486.1